AGORA2 Bacillus cereus ATCC 10987: Phenylpropanoid biosynthesis
Organism: Bacillus cereus ATCC 10987
4 reactions and 2 genes.

1. Coniferyl aldehyde:NADP oxidoreductase
   Coniferaldehyde + H2O + NADP+ <=> Ferulate + 2 H+ + NADPH  (cytosol)
   Genes: BCE_RS21830 or WP_000547872.1

2. Coniferyl aldehyde:NAD oxidoreductase
   Coniferaldehyde + H2O + NAD+ <=> Ferulate + 2 H+ + NADH  (cytosol)
   Genes: WP_000547872.1 or BCE_RS21830

3. sinapoyl aldehyde:NADP oxidoreductase
   H2O + NADP+ + Sinapaldehyde <=> 2 H+ + NADPH + Sinapate  (cytosol)
   Genes: BCE_RS21830 or WP_000547872.1

4. sinapoyl aldehyde:NAD oxidoreductase
   H2O + NAD+ + Sinapaldehyde <=> 2 H+ + NADH + Sinapate  (cytosol)
   Genes: WP_000547872.1 or BCE_RS21830

Genes: BCE_RS21830, WP_000547872.1